39496.16 (emmamglass/ProbioticsAndWomensHealth): Histidine metabolism
Organism: Eubacterium ventriosum
10 reactions and 12 genes.
The model file names no subsystems; reactions are grouped by the subsystem or pathway that their identifiers have in BiGG, VMH, KEGG or MetaCyc, so a group may be only a fragment of its pathway.
The model names genes by KEGG entries, such as rix:RO1_14090. These are probably homologs, not this organism's own genes.

reaction | equation | compartment | EC | gene rule | PMID
Phosphoribosyladenosine Triphosphate:Pyrophosphate Phosphoribosyltransferase | ATP + PRPP => PPi + H+ + Phosphoribosyl-ATP | cytosol | 2.4.2.17 | rix:RO1_14090 or anr:Ana3638_16125 | -
Phosphoribosyl-Atp Pyrophosphatase | Phosphoribosyl-ATP + H2O => Phosphoribosyl-AMP + PPi + 2 H+ | cytosol | 3.6.1.31 | rob:CK5_26370 | -
1-(5-phospho-D-ribosyl)-AMP 1,6-hydrolase | H2O + Phosphoribosyl-AMP <=> phosphoribosylformiminoaicar-phosphate | cytosol | 3.5.4.19 | rob:CK5_26370 | -
1-(5-Phosphoribosyl)-5-[(5-Phosphoribosylamino)Methylideneamino]Imidazole-4-Carboxamide Ketol-Isomerase | phosphoribosylformiminoaicar-phosphate <=> phosphoribulosylformimino-AICAR-phosphate | cytosol | 5.3.1.16 | rto:RTO_25600 | -
GLUTAMIDOTRANS-RXN | phosphoribulosylformimino-AICAR-phosphate + L-Glutamine => D-erythro-imidazol-glycerol-phosphate + AICAR + L-Glutamate + H+ | cytosol | 2.4.2.-, 4.1.3.-, 4.3.2.10 | rix:RO1_22350 or rum:CK1_33680 | -
5-Amino-2-oxopentanoate:2-oxoglutarate aminotransferase | imidazole acetol-phosphate + L-Glutamate <=> 2-Oxoglutarate + L-histidinol-phosphate | cytosol | 2.6.1.9 | eel:EUBELI_00629 | -
HISTIDPHOS-RXN | L-histidinol-phosphate + H2O => L-Histidinol + Phosphate | cytosol | 3.1.3.15 | acel:acsn021_23950 or amol:AMOL_2326 | -
Histidinol dehydrogenase | NAD + L-Histidinol <=> NADH + H+ + L-Histidinal | cytosol | 1.1.1.23 | bcv:Bcav_2396 or eel:EUBELI_01022 | -
Histidinal dehydrogenase | L-Histidinal + H2O + NAD <=> L-Histidine + NADH + 2 H+ | cytosol | 1.1.1.23 | bcv:Bcav_2396 or eel:EUBELI_01022 | -
D-erythro-1-(Imidazol-4-yl)glycerol 3-phosphate hydro-lyase | D-erythro-imidazol-glycerol-phosphate => H2O + imidazole acetol-phosphate | cytosol | 4.2.1.19 | rho:RHOM_07440 | -

Genes: rob:CK5_26370, rix:RO1_22350, rum:CK1_33680, acel:acsn021_23950, amol:AMOL_2326, eel:EUBELI_00629, rix:RO1_14090, anr:Ana3638_16125, rto:RTO_25600, bcv:Bcav_2396, eel:EUBELI_01022, rho:RHOM_07440